A KEGG organism pathway
Organism: Escherichia coli W (Prokaryotes > Bacteria > Enterobacteria > Escherichia) (part 10 of 10)
Genes are placed on KEGG's reference pathway by orthology. The organism may not use every step.

Further reactions
Mannitol <=> D-Mannitol 1-phosphate. Protein N(pi)-phospho-L-histidine + Mannitol <=> Protein histidine + D-Mannitol 1-phosphate (R02704, EC 2.7.1.197). Catalysed by mannitol PTS system EIIA component: cmtB (ECW_m3193); mannitol PTS system EIICBA or EIICB component: cmtA (ECW_m3192), mtlA (ECW_m3875).
beta-D-Fructose 6-phosphate <=> alpha-D-Glucose 6-phosphate. alpha-D-Glucose 6-phosphate <=> beta-D-Fructose 6-phosphate (R02740, EC 5.3.1.9). Catalysed by glucose-6-phosphate isomerase: pgi.
2-Deoxy-D-ribose 1-phosphate <=> 2-Deoxy-D-ribose 5-phosphate (R02749, EC 5.4.2.7). Catalysed by phosphopentomutase: yhfW, deoB.
2-Deoxy-D-ribose 5-phosphate <=> D-Glyceraldehyde 3-phosphate. 2-Deoxy-D-ribose 5-phosphate <=> D-Glyceraldehyde 3-phosphate + Acetaldehyde (R01066, EC 4.1.2.4). Catalysed by deoxyribose-phosphate aldolase: deoC (ECW_m4743).
3-Oxoacyl-[acyl-carrier protein] <=> (3R)-3-Hydroxyacyl-[acyl-carrier protein]. (3R)-3-Hydroxyacyl-[acyl-carrier protein] + NADP+ <=> 3-Oxoacyl-[acyl-carrier protein] + NADPH + H+ (R02767, EC 1.1.1.100). Catalysed by 3-oxoacyl-[acyl-carrier protein] reductase: fabG.
(3R)-3-Hydroxyacyl-[acyl-carrier protein] <=> trans-2,3-Dehydroacyl-[acyl-carrier protein]. (3R)-3-Hydroxyacyl-[acyl-carrier protein] <=> trans-2,3-Dehydroacyl-[acyl-carrier protein] + H2O (R10208, EC 4.2.1.59). Catalysed by 3-hydroxyacyl-[acyl-carrier protein] dehydratase / trans-2-decenoyl-[acyl-carrier protein] isomerase: fabA; 3-hydroxyacyl-[acyl-carrier-protein] dehydratase: fabZ.
UDP-N-acetylmuramoyl-L-alanine <=> UDP-N-acetylmuramoyl-L-alanyl-D-glutamate. ATP + UDP-N-acetylmuramoyl-L-alanine + D-Glutamate <=> ADP + Orthophosphate + UDP-N-acetylmuramoyl-L-alanyl-D-glutamate (R02783, EC 6.3.2.9). Catalysed by UDP-N-acetylmuramoylalanine--D-glutamate ligase: murD (ECW_m0087).
UDP-N-acetylmuramoyl-L-alanyl-gamma-D-glutamyl-L-lysine <=> UDPMurNAc(oyl-L-Ala-D-gamma-Glu-L-Lys-D-Ala-D-Ala). ATP + UDP-N-acetylmuramoyl-L-alanyl-gamma-D-glutamyl-L-lysine + D-Alanyl-D-alanine <=> ADP + Orthophosphate + UDPMurNAc(oyl-L-Ala-D-gamma-Glu-L-Lys-D-Ala-D-Ala) (R04573, EC 6.3.2.10). Catalysed by UDP-N-acetylmuramoyl-tripeptide--D-alanyl-D-alanine ligase: murF.
UDPMurNAc(oyl-L-Ala-D-gamma-Glu-L-Lys-D-Ala-D-Ala) <=> MurAc(oyl-L-Ala-D-gamma-Glu-L-Lys-D-Ala-D-Ala)-diphospho-undecaprenol. UDPMurNAc(oyl-L-Ala-D-gamma-Glu-L-Lys-D-Ala-D-Ala) + di-trans,poly-cis-Undecaprenyl phosphate <=> UMP + MurAc(oyl-L-Ala-D-gamma-Glu-L-Lys-D-Ala-D-Ala)-diphospho-undecaprenol (R05629, EC 2.7.8.13). Catalysed by phospho-N-acetylmuramoyl-pentapeptide-transferase: mraY.
MurAc(oyl-L-Ala-D-gamma-Glu-L-Lys-D-Ala-D-Ala)-diphospho-undecaprenol <=> Undecaprenyl-diphospho-N-acetylmuramoyl-(N-acetylglucosamine)-L-alanyl-gamma-D-glutamyl-L-lysyl-D-alanyl-D-alanine. MurAc(oyl-L-Ala-D-gamma-Glu-L-Lys-D-Ala-D-Ala)-diphospho-undecaprenol + UDP-N-acetyl-alpha-D-glucosamine <=> Undecaprenyl-diphospho-N-acetylmuramoyl-(N-acetylglucosamine)-L-alanyl-gamma-D-glutamyl-L-lysyl-D-alanyl-D-alanine + UDP (R05662, EC 2.4.1.227). Catalysed by UDP-N-acetylglucosamine--N-acetylmuramyl-(pentapeptide) pyrophosphoryl-undecaprenol N-acetylglucosamine transferase: murG.
XTP <=> Xanthosine 5'-phosphate. XTP + H2O <=> Xanthosine 5'-phosphate + Diphosphate (R02720, EC 3.6.1.66). Catalysed by XTP/dITP diphosphohydrolase: rdgB.
Pantetheine <=> Pantetheine 4'-phosphate. ATP + Pantetheine <=> ADP + Pantetheine 4'-phosphate (R02971, EC 2.7.1.33). Catalysed by type I pantothenate kinase: coaA.
UDP-N-acetylmuramoyl-L-alanine <=> UDP-N-acetylmuramate. ATP + UDP-N-acetylmuramate + L-Alanine <=> ADP + Orthophosphate + UDP-N-acetylmuramoyl-L-alanine (R03193, EC 6.3.2.8). Catalysed by UDP-N-acetylmuramate--alanine ligase: murC (ECW_m0090).
O-Acetyl-L-homoserine <=> L-Cystathionine. O-Acetyl-L-homoserine + L-Cysteine <=> L-Cystathionine + Acetate (R03217, EC 2.5.1.48). Catalysed by cystathionine gamma-synthase: metB.
3-Hydroxyphenylacetate <=> 3,4-Dihydroxyphenylacetate. 3-Hydroxyphenylacetate + Oxygen + NADH + H+ <=> 3,4-Dihydroxyphenylacetate + NAD+ + H2O (R03299, EC 1.14.14.9). Catalysed by 4-hydroxyphenylacetate 3-monooxygenase: hpaB; flavin reductase (NADH): hpaC.
Pseudouridine <=> Pseudouridine 5'-phosphate. ATP + Pseudouridine <=> ADP + Pseudouridine 5'-phosphate (R03315, EC 2.7.1.83). Catalysed by pseudouridine kinase: psuK (ECW_m2367).
(R)-3-(4-Hydroxyphenyl)lactate <=> 3-(4-Hydroxyphenyl)pyruvate. (R)-3-(4-Hydroxyphenyl)lactate + NAD+ <=> 3-(4-Hydroxyphenyl)pyruvate + NADH + H+ (R03337, EC 1.1.1.237). Catalysed by hydroxycarboxylate dehydrogenase B: ybiC.
(R)-3-(4-Hydroxyphenyl)lactate <=> 3-(4-Hydroxyphenyl)pyruvate. (R)-3-(4-Hydroxyphenyl)lactate + NADP+ <=> 3-(4-Hydroxyphenyl)pyruvate + NADPH + H+ (R03339, EC 1.1.1.237). Catalysed by hydroxycarboxylate dehydrogenase B: ybiC.
3-(2,3-Dihydroxyphenyl)propanoate <=> 2-Hydroxy-6-oxonona-2,4-diene-1,9-dioate. 3-(2,3-Dihydroxyphenyl)propanoate + Oxygen <=> 2-Hydroxy-6-oxonona-2,4-diene-1,9-dioate (R04376, EC 1.13.11.16). Catalysed by 2,3-dihydroxyphenylpropionate 1,2-dioxygenase: mhpB.
2',3'-Cyclic AMP <=> 3'-AMP. 2',3'-Cyclic AMP + H2O <=> 3'-AMP (R03537, EC 3.1.4.16). Catalysed by 2',3'-cyclic-nucleotide 2'-phosphodiesterase / 3'-nucleotidase: cpdB (ECW_m4577).
3'-AMP <=> Adenosine. 3'-AMP + H2O <=> Adenosine + Orthophosphate (R01562, EC 3.1.3.6). Catalysed by 2',3'-cyclic-nucleotide 2'-phosphodiesterase / 3'-nucleotidase: cpdB; 5'/3'-nucleotidase: surE.
2',3'-Cyclic UMP <=> 3'-UMP. 2',3'-Cyclic UMP + H2O <=> 3'-UMP (R03538, EC 3.1.4.16). Catalysed by 2',3'-cyclic-nucleotide 2'-phosphodiesterase / 3'-nucleotidase: cpdB.
3'-UMP <=> Uridine. 3'-UMP + H2O <=> Uridine + Orthophosphate (R01877, EC 3.1.3.6). Catalysed by 2',3'-cyclic-nucleotide 2'-phosphodiesterase / 3'-nucleotidase: cpdB; 5'/3'-nucleotidase: surE.
Cyanate <=> Carbamate. Cyanate + H+ + HCO3- <=> CO2 + Carbamate (R03546, EC 4.2.1.104). Catalysed by cyanate lyase: cynS (ECW_m0418).
Carbamate <=> Carbamoyl phosphate. ATP + Carbamate <=> ADP + Carbamoyl phosphate (R01395, EC 2.7.2.2, 6.3.5.5). Catalysed by carbamate kinase: yahI, ybcF, yqeA; carbamoyl-phosphate synthase large subunit: carB; carbamoyl-phosphate synthase small subunit: carA.
L-Selenocysteine <=> L-Alanine + Hydrogen selenide. L-Selenocysteine + Reduced acceptor <=> Hydrogen selenide + L-Alanine + Acceptor (R03599, EC 4.4.1.16). Catalysed by cysteine desulfurase / selenocysteine lyase: sufS (ECW_m1847).
Hydrogen selenide <=> Selenophosphoric acid. ATP + Hydrogen selenide + H2O <=> AMP + Selenophosphoric acid + Orthophosphate (R03595, EC 2.7.9.3). Catalysed by selenide, water dikinase: selD (ECW_m1933).
Selenophosphoric acid <=> L-Selenocysteinyl-tRNA(Sec). L-Seryl-tRNA(Sec) + Selenophosphoric acid <=> L-Selenocysteinyl-tRNA(Sec) + Orthophosphate (R08219, EC 2.9.1.1). Catalysed by L-seryl-tRNA(Ser) seleniumtransferase: selA (ECW_m3866).
Linoleate <=> Phosphatidylcholine. Phosphatidylcholine + H2O <=> 1-Acyl-sn-glycero-3-phosphocholine + Linoleate (R07064, EC 3.1.1.4). Catalysed by phospholipase A1/A2: pldA.
Glutaminyl-tRNA <=> L-Glutamine. ATP + L-Glutamine + tRNA(Gln) <=> AMP + Diphosphate + Glutaminyl-tRNA (R03652, EC 6.1.1.18). Catalysed by glutaminyl-tRNA synthetase: glnS (ECW_m0732).
Aminoacetone <=> Methylglyoxal. Aminoacetone + H2O + Oxygen <=> Methylglyoxal + Ammonia + Hydrogen peroxide (R02529, EC 1.4.3.21). Catalysed by primary-amine oxidase: tynA.
Phylloquinone <=> Phylloquinol. Phylloquinone + NADH + H+ <=> Phylloquinol + NAD+ (R03816, EC 1.6.5.2). Catalysed by NAD(P)H dehydrogenase (quinone): wrbA; NAD(P)H dehydrogenase (quinone): qorB.
2',3'-Cyclic CMP <=> 3'-CMP. 2',3'-Cyclic CMP + H2O <=> 3'-CMP (R03929, EC 3.1.4.16). Catalysed by 2',3'-cyclic-nucleotide 2'-phosphodiesterase / 3'-nucleotidase: cpdB.
3'-CMP <=> Cytidine. 3'-CMP + H2O <=> Cytidine + Orthophosphate (R02370, EC 3.1.3.6). Catalysed by 2',3'-cyclic-nucleotide 2'-phosphodiesterase / 3'-nucleotidase: cpdB; 5'/3'-nucleotidase: surE.
3-Hydroxyisovaleryl-CoA <=> 3-Methylcrotonyl-CoA. 3-Hydroxyisovaleryl-CoA <=> 3-Methylcrotonyl-CoA + H2O (R04137, EC 4.2.1.17). Catalysed by enoyl-CoA hydratase: paaA; 3-hydroxyacyl-CoA dehydrogenase / enoyl-CoA hydratase / 3-hydroxybutyryl-CoA epimerase: fadJ; 3-hydroxyacyl-CoA dehydrogenase / enoyl-CoA hydratase / 3-hydroxybutyryl-CoA epimerase / enoyl-CoA isomerase: fadB.
alpha-D-Galactosyl-(1->4)-beta-D-galactosyl-(1->4)-beta-D-glucosyl-(1<->1)-ceramide <=> Lactosylceramide. alpha-D-Galactosyl-(1->4)-beta-D-galactosyl-(1->4)-beta-D-glucosyl-(1<->1)-ceramide + H2O <=> D-Galactose + Lactosylceramide (R03618, EC 3.2.1.22). Catalysed by alpha-galactosidase: melA.
(2S,3S)-3-Hydroxy-2-methylbutanoyl-CoA <=> 2-Methylacetoacetyl-CoA. (2S,3S)-3-Hydroxy-2-methylbutanoyl-CoA + NAD+ <=> 2-Methylacetoacetyl-CoA + NADH + H+ (R04203, EC 1.1.1.35). Catalysed by 3-hydroxyacyl-CoA dehydrogenase / enoyl-CoA hydratase / 3-hydroxybutyryl-CoA epimerase: fadJ; 3-hydroxyacyl-CoA dehydrogenase / enoyl-CoA hydratase / 3-hydroxybutyryl-CoA epimerase / enoyl-CoA isomerase: fadB.
(2S,3S)-3-Hydroxy-2-methylbutanoyl-CoA <=> 2-Methylbut-2-enoyl-CoA. (2S,3S)-3-Hydroxy-2-methylbutanoyl-CoA <=> 2-Methylbut-2-enoyl-CoA + H2O (R04204, EC 4.2.1.17). Catalysed by enoyl-CoA hydratase: paaA; 3-hydroxyacyl-CoA dehydrogenase / enoyl-CoA hydratase / 3-hydroxybutyryl-CoA epimerase: fadJ; 3-hydroxyacyl-CoA dehydrogenase / enoyl-CoA hydratase / 3-hydroxybutyryl-CoA epimerase / enoyl-CoA isomerase: fadB.
3-(3-Hydroxyphenyl)propanoic acid <=> 3-(2,3-Dihydroxyphenyl)propanoate. 3-(3-Hydroxyphenyl)propanoic acid + Oxygen + NADH + H+ <=> 3-(2,3-Dihydroxyphenyl)propanoate + H2O + NAD+ (R06786, EC 1.14.13.127). Catalysed by 3-(3-hydroxy-phenyl)propionate hydroxylase: mhpA.
Phenylpropanoate <=> cis-3-(Carboxy-ethyl)-3,5-cyclo-hexadiene-1,2-diol. Phenylpropanoate + Oxygen + NADH + H+ <=> cis-3-(Carboxy-ethyl)-3,5-cyclo-hexadiene-1,2-diol + NAD+ (R06782, EC 1.14.12.19). Catalysed by 3-phenylpropionate/trans-cinnamate dioxygenase ferredoxin reductase component: hcaD; 3-phenylpropionate/trans-cinnamate dioxygenase subunit alpha: hcaE; 3-phenylpropionate/trans-cinnamate dioxygenase subunit beta: hcaF; 3-phenylpropionate/trans-cinnamate dioxygenase ferredoxin component: hcaC.
cis-3-(Carboxy-ethyl)-3,5-cyclo-hexadiene-1,2-diol <=> 3-(2,3-Dihydroxyphenyl)propanoate. cis-3-(Carboxy-ethyl)-3,5-cyclo-hexadiene-1,2-diol + NAD+ <=> 3-(2,3-Dihydroxyphenyl)propanoate + NADH + H+ (R06784, EC 1.3.1.87). Catalysed by 2,3-dihydroxy-2,3-dihydrophenylpropionate dehydrogenase: hcaB.
L-Selenocysteine <=> L-Selenocystathionine. O-Phosphorylhomoserine + L-Selenocysteine <=> L-Selenocystathionine + Orthophosphate (R04944, EC 2.5.1.48). Catalysed by cystathionine gamma-synthase: metB.
L-Selenocystathionine <=> Selenohomocysteine. L-Selenocystathionine + H2O <=> Selenohomocysteine + Ammonia + Pyruvate (R04941, EC 4.4.1.13). Catalysed by cysteine-S-conjugate beta-lyase: metC; cysteine-S-conjugate beta-lyase: malY.
Selenohomocysteine <=> L-Selenomethionine. Selenohomocysteine + 5-Methyltetrahydropteroyltri-L-glutamate <=> L-Selenomethionine + Tetrahydropteroyltri-L-glutamate (R09365, EC 2.1.1.13, 2.1.1.14). Catalysed by 5-methyltetrahydrofolate--homocysteine methyltransferase: metH; 5-methyltetrahydropteroyltriglutamate--homocysteine methyltransferase: metE.
L-Selenomethionine <=> Selenomethionyl-tRNA(Met). ATP + L-Selenomethionine + tRNA(Met) <=> AMP + Diphosphate + Selenomethionyl-tRNA(Met) (R04773, EC 6.1.1.10). Catalysed by methionyl-tRNA synthetase: metG (ECW_m2316).
L-Selenocysteine <=> L-Selenocystathionine. O-Succinyl-L-homoserine + L-Selenocysteine <=> L-Selenocystathionine + Succinate (R04946, EC 2.5.1.48). Catalysed by cystathionine gamma-synthase: metB.
D-Urobilinogen <=> Bilirubin beta-diglucuronide. Bilirubin beta-diglucuronide + 2 H2O + 3 Reduced acceptor <=> D-Urobilinogen + 2 D-Glucuronate + 3 Acceptor (R04979, EC 3.2.1.31). Catalysed by beta-glucuronidase: uidA.
2',3'-Cyclic GMP <=> Guanosine 3'-phosphate. 2',3'-Cyclic GMP + H2O <=> Guanosine 3'-phosphate (R05135, EC 3.1.4.16). Catalysed by 2',3'-cyclic-nucleotide 2'-phosphodiesterase / 3'-nucleotidase: cpdB.
Guanosine 3'-phosphate <=> Guanosine. Guanosine 3'-phosphate + H2O <=> Guanosine + Orthophosphate (R02148, EC 3.1.3.6). Catalysed by 2',3'-cyclic-nucleotide 2'-phosphodiesterase / 3'-nucleotidase: cpdB; 5'/3'-nucleotidase: surE.
trans-3-Chloroallyl aldehyde <=> trans-3-Chloro-2-propene-1-ol. trans-3-Chloro-2-propene-1-ol + NAD+ <=> trans-3-Chloroallyl aldehyde + NADH + H+ (R05233, EC 1.1.1.1). Catalysed by S-(hydroxymethyl)glutathione dehydrogenase / alcohol dehydrogenase: frmA; acetaldehyde dehydrogenase / alcohol dehydrogenase: adhE; alcohol dehydrogenase, propanol-preferring: adhP; alcohol dehydrogenase: yiaY.
cis-3-Chloroallyl aldehyde <=> cis-3-Chloro-2-propene-1-ol. cis-3-Chloro-2-propene-1-ol + NAD+ <=> cis-3-Chloroallyl aldehyde + NADH + H+ (R05234, EC 1.1.1.1). Catalysed by S-(hydroxymethyl)glutathione dehydrogenase / alcohol dehydrogenase: frmA; acetaldehyde dehydrogenase / alcohol dehydrogenase: adhE; alcohol dehydrogenase, propanol-preferring: adhP; alcohol dehydrogenase: yiaY.
cis-2-Chloro-4-carboxymethylenebut-2-en-1,4-olide <=> 2-Chloromaleylacetate. cis-2-Chloro-4-carboxymethylenebut-2-en-1,4-olide + H2O <=> 2-Chloromaleylacetate (R05511, EC 3.1.1.45). Catalysed by carboxymethylenebutenolidase: ysgA.
D-Galactarate <=> 5-Dehydro-4-deoxy-D-glucarate. D-Galactarate <=> 5-Dehydro-4-deoxy-D-glucarate + H2O (R05608, EC 4.2.1.42). Catalysed by galactarate dehydratase: garD (ECW_m3396).
Reduced riboflavin <=> Riboflavin. Reduced riboflavin + NADP+ <=> Riboflavin + NADPH + H+ (R05707, EC 1.5.1.41). Catalysed by NAD(P)H-flavin reductase: fre.
D-Sorbitol <=> Sorbitol 6-phosphate. Protein N(pi)-phospho-L-histidine + D-Sorbitol <=> Protein histidine + Sorbitol 6-phosphate (R05820, EC 2.7.1.198). Catalysed by glucitol/sorbitol PTS system EIIA component: srlB (ECW_m2903); glucitol/sorbitol PTS system EIIB component: srlE (ECW_m2902); glucitol/sorbitol PTS system EIIC component: srlA (ECW_m2901).
Sorbitol 6-phosphate <=> Sorbose 1-phosphate. Sorbitol 6-phosphate + NADP+ <=> Sorbose 1-phosphate + NADPH + H+ (R03234, EC 1.1.1.-). Catalysed by L-sorbose 1-phosphate reductase: yggP (ECW_m3191).
Sorbitol 6-phosphate <=> D-Fructose 6-phosphate. Sorbitol 6-phosphate + NAD+ <=> D-Fructose 6-phosphate + NADH + H+ (R07133, EC 1.1.1.140). Catalysed by sorbitol-6-phosphate 2-dehydrogenase: srlD (ECW_m2904).
L-Allothreonine <=> Glycine. L-Allothreonine <=> Glycine + Acetaldehyde (R06171, EC 4.1.2.48). Catalysed by threonine aldolase: ltaE.
(R,R)-Tartaric acid <=> 2-Hydroxy-3-oxosuccinate. (R,R)-Tartaric acid + NAD+ <=> 2-Hydroxy-3-oxosuccinate + NADH + H+ (R06180, EC 1.1.1.93). Catalysed by tartrate dehydrogenase/decarboxylase / D-malate dehydrogenase: yeaU.
Quinate <=> 3-Dehydroquinate. Quinate + NADP+ <=> 3-Dehydroquinate + NADPH + H+ (R06846, EC 1.1.1.282). Catalysed by quinate/shikimate dehydrogenase: ydiB.
1-(1-Alkenyl)-sn-glycero-3-phosphoethanolamine <=> O-1-Alk-1-enyl-2-acyl-sn-glycero-3-phosphoethanolamine. O-1-Alk-1-enyl-2-acyl-sn-glycero-3-phosphoethanolamine + H2O <=> 1-(1-Alkenyl)-sn-glycero-3-phosphoethanolamine + Carboxylate (R07379, EC 3.1.1.4). Catalysed by phospholipase A1/A2: pldA.
(R)-Lipoate <=> Lipoyl-AMP. ATP + (R)-Lipoate <=> Diphosphate + Lipoyl-AMP (R07770, EC 6.3.1.20). Catalysed by lipoate---protein ligase: lplA.
4-Fluoromuconolactone <=> 2-Maleylacetate. 4-Fluoromuconolactone + H2O <=> 2-Maleylacetate + Hydrofluoric acid (R08121, EC 3.1.1.45). Catalysed by carboxymethylenebutenolidase: ysgA.
N-Acetyl-D-galactosamine <=> N-Acetyl-D-galactosamine 6-phosphate. N-Acetyl-D-galactosamine + Protein N(pi)-phospho-L-histidine <=> N-Acetyl-D-galactosamine 6-phosphate + Protein histidine (R08366, EC 2.7.1.-). Catalysed by N-acetylgalactosamine PTS system EIIA component: agaF (ECW_m3404); N-acetylgalactosamine PTS system EIIB component: agaV (ECW_m3401); N-acetylgalactosamine PTS system EIIC component: agaW (ECW_m3402); N-acetylgalactosamine PTS system EIID component: agaE (ECW_m3403).
N-Acetyl-D-galactosamine 6-phosphate <=> D-Galactosamine 6-phosphate. N-Acetyl-D-galactosamine 6-phosphate + H2O <=> D-Galactosamine 6-phosphate + Acetate (R05168, EC 3.5.1.-). Catalysed by N-acetylgalactosamine-6-phosphate deacetylase: agaA (ECW_m3405).
D-Galactosamine <=> D-Galactosamine 6-phosphate. D-Galactosamine + Protein N(pi)-phospho-L-histidine <=> D-Galactosamine 6-phosphate + Protein histidine (R08367, EC 2.7.1.-). Catalysed by N-acetylgalactosamine PTS system EIIA component: agaF; galactosamine PTS system EIIB component: agaB (ECW_m3408); galactosamine PTS system EIIC component: agaC (ECW_m3409); galactosamine PTS system EIID component: agaD (ECW_m3410).
FADH2 <=> FAD. FADH2 + NAD+ <=> FAD + NADH + H+ (R09748, EC 1.5.1.36). Catalysed by flavin reductase (NADH): hpaC.
Reduced riboflavin <=> Riboflavin. Reduced riboflavin + NAD+ <=> Riboflavin + NADH + H+ (R09750, EC 1.5.1.36, 1.5.1.41). Catalysed by flavin reductase (NADH): hpaC; NAD(P)H-flavin reductase: fre.
Linamarin <=> Acetone cyanohydrin. Linamarin + H2O <=> Acetone cyanohydrin + beta-D-Glucose (R10040, EC 3.2.1.21). Catalysed by beta-glucosidase: bglX.
Biotin sulfoxide <=> Biotin. Biotin sulfoxide + NADPH + H+ <=> Biotin + NADP+ + H2O (R10127, EC 1.-.-.-). Catalysed by biotin/methionine sulfoxide reductase: bisC (ECW_m3823).
Propane-1,2-diol <=> Hydroxyacetone. Propane-1,2-diol + NAD+ <=> Hydroxyacetone + NADH + H+ (R10717, EC 1.1.1.6). Catalysed by glycerol dehydrogenase: gldA.
L-Allothreonine <=> L-2-Amino-3-oxobutanoic acid. L-Allothreonine + NADP+ <=> L-2-Amino-3-oxobutanoic acid + NADPH + H+ (R10851, EC 1.1.1.381). Catalysed by 3-hydroxy acid dehydrogenase / malonic semialdehyde reductase: ydfG.
(S)-2-Aminobutanoate <=> 2-Oxobutanoate. (S)-2-Aminobutanoate + 2-Oxoglutarate <=> 2-Oxobutanoate + L-Glutamate (R10991, EC 2.6.1.42). Catalysed by branched-chain amino acid aminotransferase: ilvE.
(S)-2-Aminobutanoate <=> gamma-L-Glutamyl-L-2-aminobutyrate. ATP + L-Glutamate + (S)-2-Aminobutanoate <=> ADP + Orthophosphate + gamma-L-Glutamyl-L-2-aminobutyrate (R10993, EC 6.3.2.2). Catalysed by glutamate---cysteine ligase: gshA.
gamma-L-Glutamyl-L-2-aminobutyrate <=> Ophthalmate. ATP + gamma-L-Glutamyl-L-2-aminobutyrate + Glycine <=> ADP + Orthophosphate + Ophthalmate (R10994, EC 6.3.2.3). Catalysed by glutathione synthase: gshB.
(R)-Lipoate <=> Enzyme N6-(lipoyl)lysine. ATP + (R)-Lipoate + [Lipoyl-carrier protein]-L-lysine <=> Protein N6-(lipoyl)lysine + AMP + Diphosphate (R11143, EC 6.3.1.20). Catalysed by lipoate---protein ligase: lplA.
H. pylori KDO2-lipid IVA <=> Stearoyl-KDO2-lipid IVA. Octadecanoyl-[acyl-carrier protein] + H. pylori KDO2-lipid IVA <=> Stearoyl-KDO2-lipid IVA + Acyl-carrier protein (R12193, EC 2.3.1.-). Catalysed by Kdo2-lipid IVA lauroyltransferase/acyltransferase: lpxL.
Acyl-[acyl-carrier protein] <=> Acyl phosphate. Acyl-[acyl-carrier protein] + Orthophosphate <=> Acyl phosphate + Acyl-carrier protein (R12240, EC 2.3.1.274). Catalysed by phosphate acyltransferase: plsX (ECW_m1198).
(R)-Lipoate <=> Lipoylprotein. ATP + (R)-Lipoate + Glycine cleavage system H <=> Lipoylprotein + AMP + Diphosphate (R12433, EC 6.3.1.20). Catalysed by lipoate---protein ligase: lplA.
Dihydrolipoate <=> Dihydrolipoyl-AMP. ATP + Dihydrolipoate <=> Dihydrolipoyl-AMP + Diphosphate (R12434). Catalysed by lipoate---protein ligase: lplA.
Daidzin <=> Daidzein. Daidzin + H2O <=> Daidzein + beta-D-Glucose (R13051, EC 3.2.1.21). Catalysed by beta-glucosidase: bglX.
Acyl-[acyl-carrier protein] + Malonyl-[acyl-carrier protein] <=> 3-Oxoacyl-[acyl-carrier protein] + CO2 + Acyl-carrier protein (R02768, EC 2.3.1.179, 2.3.1.41). Catalysed by 3-oxoacyl-[acyl-carrier-protein] synthase I: fabB; 3-oxoacyl-[acyl-carrier-protein] synthase II: fabF.

Other genes on the map
ybgT (ECW_m0789): conserved protein [K00424; EC 7.1.1.7]
atpB (ECW_m4041): F0 sector of membrane-bound ATP synthase, subunit A [K02108]
atpF (ECW_m4039): F0 sector of membrane-bound ATP synthase, subunit B [K02109]
atpE (ECW_m4040): F0 sector of membrane-bound ATP synthase, subunit C [K02110]
atpA (ECW_m4037): F1 sector of membrane-bound ATP synthase, alpha subunit [K02111; EC 7.1.2.2, 7.2.2.1]
atpD (ECW_m4035): F1 sector of membrane-bound ATP synthase, beta subunit [K02112; EC 7.1.2.2, 7.2.2.1]
atpH (ECW_m4038): F1 sector of membrane-bound ATP synthase, delta subunit [K02113]
atpC (ECW_m4034): F1 sector of membrane-bound ATP synthase, epsilon subunit [K02114]
atpG (ECW_m4036): F1 sector of membrane-bound ATP synthase, gamma subunit [K02115]
cyoC (ECW_m0502): cytochrome o ubiquinol oxidase subunit III [K02299]
cyoD (ECW_m0501): cytochrome o ubiquinol oxidase subunit IV [K02300]
fucU (ECW_m3014): L-fucose mutarotase [K02431; EC 5.1.3.29]
nagB (ECW_m0729): glucosamine-6-phosphate deaminase [K02564; EC 3.5.99.6]
waaC (ECW_m3899): ADP-heptose:LPS heptosyl transferase I [K02841; EC 2.4.99.23]
waaF (ECW_m3898): ADP-heptose:LPS heptosyltransferase II [K02843; EC 2.4.99.24]
waaG (ECW_m3907): glucosyltransferase I [K02844; EC 2.4.1.-]
waaL (ECW_m3900): O-antigen polymerase [K02847; EC 2.4.99.26]
waaP (ECW_m3906): kinase that phosphorylates core heptose of lipopolysaccharide [K02848; EC 2.7.1.235]
waaQ (ECW_m3908): lipopolysaccharide core biosynthesis protein [K02849; EC 2.4.99.25]
waaY (ECW_m3903): lipopolysaccharide core biosynthesis protein [K02850; EC 2.7.1.-]
waaO (ECW_m3905): lipopolysaccharide 3-alpha-galactosyltransferase [K03275; EC 2.4.1.-]
waaT (ECW_m3904): UDP-galactose:(glucosyl) LPS a1,2-galactosyltransferase [K03276; EC 2.4.1.-]
torC (ECW_m1106): trimethylamine N-oxide (TMAO) reductase I, cytochrome c-type subunit [K03532]
torD (ECW_m1108): chaperone involved in maturation of TorA subunit of trimethylamine N-oxide reductase system I [K03533]
ftsI (ECW_m0083): transpeptidase involved in septal peptidoglycan synthesis (penicillin-binding protein 3) [K03587; EC 3.4.16.4]
mtgA (ECW_m3480): biosynthetic peptidoglycan transglycosylase [K03814; EC 2.4.99.28]
ndh (ECW_m1217): respiratory NADH dehydrogenase 2/cupric reductase [K03885; EC 1.6.5.9]
mrcB (ECW_m0146): fused glycosyl transferase and transpeptidase [K05365; EC 2.4.99.28, 3.4.16.4]
mrcA (ECW_m3651): fused penicillin-binding protein 1a: murein transglycosylase/murein transpeptidase [K05366; EC 2.4.99.28, 3.4.16.4]
pbpC (ECW_m2744): fused transglycosylase/transpeptidase [K05367; EC 2.4.99.28]
mrdA (ECW_m0689): transpeptidase involved in peptidoglycan synthesis (penicillin-binding protein 2) [K05515; EC 3.4.16.4]
dacA (ECW_m0686): D-alanyl-D-alanine carboxypeptidase (penicillin-binding protein 5) [K07258; EC 3.4.16.4]
dacC (ECW_m0897): D-alanyl-D-alanine carboxypeptidase (penicillin-binding protein 6a) [K07258; EC 3.4.16.4]
dacD (ECW_m2169): D-alanyl-D-alanine carboxypeptidase (penicillin-binding protein 6b) [K07258; EC 3.4.16.4]
dacB (ECW_m3454): D-alanyl-D-alanine carboxypeptidase [K07259; EC 3.4.16.4, 3.4.21.-]
torY (ECW_m2049): TMAO reductase III (TorYZ), cytochrome c-type subunit [K07821]
yihQ (ECW_m4182): alpha-glucosidase [K15922; EC 3.2.1.199]
yfeW (ECW_m2658): predicted periplasmic esterase [K21469; EC 3.4.16.4]
yccB (ECW_m1090): small stress response protein [K22501; EC 7.1.1.7]
yhbT (ECW_m3427): predicted lipid carrier protein [K24843]
ECW_m3250: ceramide reductase [K28561; EC 1.-.-.-]

The pathway described above: Metabolic pathways - Escherichia coli W
KEGG pathway elw01100

Modules complete in this genome
Valine/isoleucine biosynthesis, pyruvate => valine / 2-oxobutanoate => isoleucine (M00019)
Serine biosynthesis, glycerate-3P => serine (M00020)
Cysteine biosynthesis, serine => cysteine (M00021)
Shikimate pathway, phosphoenolpyruvate + erythrose-4P => chorismate (M00022)
Tryptophan biosynthesis, chorismate => tryptophan (M00023)
Phenylalanine biosynthesis, chorismate => phenylpyruvate => phenylalanine (M00024)
Tyrosine biosynthesis, chorismate => HPP => tyrosine (M00025)
GABA (gamma-Aminobutyrate) shunt (M00027)
Riboflavin biosynthesis, plants and bacteria, GTP => riboflavin/FMN/FAD (M00125)
Tetrahydrofolate biosynthesis, GTP => THF (M00126)
Fumarate reductase, prokaryotes (M00150)
C10-C20 isoprenoid biosynthesis, bacteria (M00364)
Histidine biosynthesis, PRPP => histidine (M00026)
Ornithine biosynthesis, glutamate => ornithine (M00028)
Thiamine biosynthesis, prokaryotes, AIR (+ DXP/tyrosine) => TMP/TPP (M00127)
De novo purine biosynthesis, PRPP + glutamine => IMP (M00048)
Adenine ribonucleotide biosynthesis, IMP => ADP,ATP (M00049)
Guanine ribonucleotide biosynthesis, IMP => GDP,GTP (M00050)
De novo pyrimidine biosynthesis, glutamine (+ PRPP) => UMP (M00051)
Pyrimidine ribonucleotide biosynthesis, UMP => UDP/UTP,CDP/CTP (M00052)
Deoxyribonucleotide biosynthesis, ADP/GDP/CDP/UDP => dATP/dGTP/dCTP/dUTP (M00053)
beta-Oxidation, acyl-CoA synthesis (M00086)
Polyamine biosynthesis, arginine => agmatine => putrescine => spermidine (M00133)
GABA biosynthesis, prokaryotes, putrescine => GABA (M00136)
KDO2-lipid A biosynthesis, Raetz pathway, LpxL-LpxM type (M00060)
Glucuronate degradation, glucuronate => pyruvate + glyceraldehyde-3P (M00061)
CMP-KDO biosynthesis, ribulose-5P => CMP-KDO (M00063)
ADP-LDmanHep biosynthesis, sedoheptulose-7P => ADP-LDmanHep (M00064)
Cytochrome bd ubiquinol oxidase (M00153)
NADH:quinone oxidoreductase, prokaryotes (M00144)
Succinate dehydrogenase, prokaryotes (M00149)
Citrate cycle, first carbon oxidation, oxaloacetate => 2-oxoglutarate (M00010)
Citrate cycle, second carbon oxidation, 2-oxoglutarate => oxaloacetate (M00011)
Glyoxylate cycle (M00012)
Glycolysis, core module involving three-carbon compounds (M00002)
Gluconeogenesis, oxaloacetate => fructose-6P (M00003)
Pentose phosphate pathway (Pentose phosphate cycle) (M00004)
PRPP biosynthesis, ribose-5P => PRPP (M00005)
Pentose phosphate pathway, oxidative phase, glucose-6P => ribulose-5P (M00006)
Glycolysis (Embden-Meyerhof pathway), glucose => pyruvate (M00001)
NAD biosynthesis, aspartate => quinolinate => NAD (M00115)
Menaquinone biosynthesis, chorismate (+ polyprenyl-PP) => menaquinol (M00116)
Ubiquinone biosynthesis, prokaryotes, chorismate (+ polyprenyl-PP) => ubiquinol (M00117)
Glutathione biosynthesis, glutamate => glutathione (M00118)
Pantothenate biosynthesis, valine/L-aspartate => pantothenate (M00119)
Pentose phosphate pathway, non-oxidative phase, fructose-6P => ribose-5P (M00007)
Entner-Doudoroff pathway, glucose-6P => glyceraldehyde-3P + pyruvate (M00008)
Citrate cycle (TCA cycle, Krebs cycle) (M00009)
Proline biosynthesis, glutamate => proline (M00015)
Lysine biosynthesis, succinyl-DAP pathway, aspartate => lysine (M00016)
Methionine biosynthesis, aspartate => homoserine => methionine (M00017)
Threonine biosynthesis, aspartate => homoserine => threonine (M00018)
Coenzyme A biosynthesis, pantothenate => CoA (M00120)
Heme biosynthesis, plants and bacteria, glutamate => heme (M00121)
Biotin biosynthesis, pimeloyl-ACP/CoA => biotin (M00123)
Pyridoxal phosphate biosynthesis, erythrose-4P => pyridoxal-P (M00124)
C5 isoprenoid biosynthesis, non-mevalonate pathway (M00096)
Assimilatory sulfate reduction, sulfate => H2S (M00176)
Homoprotocatechuate degradation, homoprotocatechuate => 2-oxohept-3-enedioate (M00533)
Trans-cinnamate degradation, trans-cinnamate => acetyl-CoA (M00545)
UDP-Glc biosynthesis, Glc => UDP-Glc (M00549)
Galactonate degradation, De Ley-Doudoroff pathway, galactonate => glycerate-3P (M00552)
Betaine biosynthesis, choline => betaine (M00555)
Glycine cleavage system (M00621)
Galactose degradation, Leloir pathway, galactose => alpha-D-glucose-1P (M00632)
Und-P-alpha-L-Ara4N biosynthesis, UDP-Glc => UDP-L-Ara4FN => Und-P-alpha-L-Ara4N (M00761)
Cytochrome o ubiquinol oxidase (M00417)
UDP-Gal biosynthesis, Gal => UDP-Gal (M00554)
Dissimilatory nitrate reduction, nitrate => ammonia (M00530)
Isoleucine biosynthesis, threonine => 2-oxobutanoate => isoleucine (M00570)
Pimeloyl-ACP biosynthesis, BioC-BioH pathway, malonyl-ACP => pimeloyl-ACP (M00572)
Galacturonate degradation, bacteria, galacturonate => pyruvate + glyceraldehyde-3P (M00631)
F-type ATPase, prokaryotes and chloroplasts (M00157)
Phosphate acetyltransferase-acetate kinase pathway, acetyl-CoA => acetate (M00579)
Leucine biosynthesis, 2-oxoisovalerate => 2-oxoisocaproate (M00432)
Fatty acid biosynthesis, initiation (M00082)
Fatty acid biosynthesis, elongation (M00083)
CAM (Crassulacean acid metabolism), dark (M00168)
Pyruvate oxidation, pyruvate => acetyl-CoA (M00307)
beta-Oxidation (M00087)
Phosphatidylethanolamine (PE) biosynthesis, PA => PS => PE (M00093)
Arginine biosynthesis, ornithine => arginine (M00844)
Siroheme biosynthesis, glutamyl-tRNA => siroheme (M00846)
Glycogen degradation, glycogen => glucose-6P (M00855)
Glycogen biosynthesis, glucose-1P => glycogen/starch (M00854)
Arginine succinyltransferase pathway, arginine => glutamate (M00879)
Lipoic acid biosynthesis, plants and bacteria, octanoyl-ACP => dihydrolipoyl-E2/H (M00881)
Molybdenum cofactor biosynthesis, GTP => molybdenum cofactor (M00880)
Phenylacetate degradation, phenylaxetate => acetyl-CoA/succinyl-CoA (M00878)
Pyrimidine deoxyribonucleotide biosynthesis, UDP => dTTP (M00938)
Pyrimidine degradation, uracil => 3-hydroxypropanoate (M00939)
Proline degradation, proline => glutamate (M00970)
Lysine degradation, bacteria, L-lysine => succinate (M00956)
Guanine ribonucleotide degradation, GMP => Urate (M00959)
UDP-GlcNAc biosynthesis, prokaryotes, Fru-6P => UDP-GlcNAc (M00909)
Adenine ribonucleotide degradation, AMP => Urate (M00958)
Thiamine salvage pathway, HMP/HET => TMP (M00899)
Ubiquinone biosynthesis, O2-independent, prokaryotes, chorismate (+ polyprenyl-PP) => ubiquinol (M00989)
UDP-MurNAc biosynthesis, Fru-6P => UDP-MurNAc (M00995)
GDP-L-Fuc biosynthesis, GDP-Man => GDP-L-Fuc (M01016)
PreQ1 biosynthesis, GTP => 7-Aminomethyl-7-deazaguanine (M00988)
Sulfoquinovose degradation, sulfoglycolytic Embden-Meyerhof pathway, beta-sulfoquinovose => (S)-DHPS (M01049)
UDP-ManNAcA biosynthesis, UDP-GlcNAc => UDP-ManNAcA (M01014)
dTDP-D-Fuc4NAc biosynthesis, Glc-1P => dTDP-D-Fuc4NAc (M01025)
Methylcitrate cycle (M00982)
GDP-Man biosynthesis, Fru-6P => GDP-Man (M01000)

Related pathways
Glycolysis / Gluconeogenesis; Citrate cycle (TCA cycle); Pentose phosphate pathway; Pentose and glucuronate interconversions; Fructose and mannose metabolism; Galactose metabolism; Ascorbate and aldarate metabolism; Fatty acid biosynthesis; Fatty acid degradation; Secondary bile acid biosynthesis; Ubiquinone and other terpenoid-quinone biosynthesis; Oxidative phosphorylation; Arginine biosynthesis; Purine metabolism; Pyrimidine metabolism; Alanine, aspartate and glutamate metabolism; Glycine, serine and threonine metabolism; Monobactam biosynthesis; Cysteine and methionine metabolism; Valine, leucine and isoleucine degradation; Valine, leucine and isoleucine biosynthesis; Lysine biosynthesis; Lysine degradation; Arginine and proline metabolism; Carbapenem biosynthesis; Histidine metabolism; Tyrosine metabolism; Phenylalanine metabolism; Chlorocyclohexane and chlorobenzene degradation; Benzoate degradation; Fluorobenzoate degradation; Tryptophan metabolism; Phenylalanine, tyrosine and tryptophan biosynthesis; Novobiocin biosynthesis; beta-Alanine metabolism; Taurine and hypotaurine metabolism; Phosphonate and phosphinate metabolism; Selenocompound metabolism; Cyanoamino acid metabolism; D-Amino acid metabolism; Glutathione metabolism; Starch and sucrose metabolism; Other glycan degradation; Amino sugar and nucleotide sugar metabolism; Streptomycin biosynthesis; Polyketide sugar unit biosynthesis; Acarbose and validamycin biosynthesis; Lipopolysaccharide biosynthesis; O-Antigen nucleotide sugar biosynthesis; O-Antigen repeat unit biosynthesis; Exopolysaccharide biosynthesis; Peptidoglycan biosynthesis; Teichoic acid biosynthesis; Glycerolipid metabolism; Inositol phosphate metabolism; Glycerophospholipid metabolism; Ether lipid metabolism; alpha-Linolenic acid metabolism; Sphingolipid metabolism; Pyruvate metabolism; Dioxin degradation; Xylene degradation; Toluene degradation; Chloroalkane and chloroalkene degradation; Naphthalene degradation; Aminobenzoate degradation; Glyoxylate and dicarboxylate metabolism; Nitrotoluene degradation; Propanoate metabolism; Butanoate metabolism; C5-Branched dibasic acid metabolism; One carbon pool by folate; Methane metabolism; Carbon fixation by Calvin cycle; Other carbon fixation pathways; Thiamine metabolism; Riboflavin metabolism; Vitamin B6 metabolism; Nicotinate and nicotinamide metabolism; Pantothenate and CoA biosynthesis; Biotin metabolism; Lipoic acid metabolism; Folate biosynthesis; Porphyrin metabolism; Terpenoid backbone biosynthesis; Pinene, camphor and geraniol degradation; Nitrogen metabolism; Sulfur metabolism; Caprolactam degradation; Degradation of flavonoids; Biosynthesis of various plant secondary metabolites; Biosynthesis of unsaturated fatty acids; Biosynthesis of siderophore group nonribosomal peptides
